One subsystem of AGORA2 Blautia nov ERR1022338, a genome-scale metabolic model of Blautia nov ERR1022338, version 2.01: 18 reactions and 21 genes.

- ATP + 2-deoxy-D-ribose => 2-deoxy-D-ribose 5-phosphate(2-) + ADP + H+ in the cytosol. Deoxyribokinase (EC 2.7.1.15), encoded by ERR1022338.contigs.RAST.CDS.2217.
- 2-deoxy-D-ribose 5-phosphate(2-) <=> Acetaldehyde + Glyceraldehyde 3-phosphate in the cytosol. 2-Deoxy-D-ribose-5-phosphate acetaldehyde-lyase (EC 4.1.2.4), encoded by ERR1022338.contigs.RAST.CDS.3380.
- 2-Dehydro-3-deoxy-D-gluconate 6-phosphate <=> Glyceraldehyde 3-phosphate + Pyruvate in the cytosol. 2-dehydro-3-deoxy-D-gluconate-6-phosphate (EC 4.1.2.14), encoded by ERR1022338.contigs.RAST.CDS.3094 and ERR1022338.contigs.RAST.CDS.3094.
- Glyceraldehyde 3-phosphate + Sedoheptulose 7-phosphate <=> D-Erythrose 4-phosphate + D-Fructose 6-phosphate in the cytosol. Transaldolase (EC 2.2.1.2), encoded by ERR1022338.contigs.RAST.CDS.585.
- Sedoheptulose 1,7-bisphosphate <=> Dihydroxyacetone phosphate + D-Erythrose 4-phosphate in the cytosol. Sedoheptulose 1,7-bisphosphate D-glyceraldehyde-3-phosphate-lyase (EC 4.1.2.13), encoded by ERR1022338.contigs.RAST.CDS.774 or ERR1022338.contigs.RAST.CDS.2920.
- D-Erythrose 4-phosphate + D-xylulose 5-phosphate(2-) <=> D-Fructose 6-phosphate + Glyceraldehyde 3-phosphate in the cytosol. Transketolase (EC 2.2.1.1), encoded by (ERR1022338.contigs.RAST.CDS.583 or ERR1022338.contigs.RAST.CDS.1234) or ERR1022338.contigs.RAST.CDS.584.
- alpha-D-Ribose 5-phosphate + D-xylulose 5-phosphate(2-) <=> Glyceraldehyde 3-phosphate + Sedoheptulose 7-phosphate in the cytosol. Transketolase (EC 2.2.1.1), encoded by (ERR1022338.contigs.RAST.CDS.1234 or ERR1022338.contigs.RAST.CDS.583) or ERR1022338.contigs.RAST.CDS.584.
- ATP + Sedoheptulose 7-phosphate => ADP + H+ + Sedoheptulose 1,7-bisphosphate in the cytosol. ATPSedoheptulose 7-phosphate 1-phosphotransferase (EC 2.7.1.11), encoded by ERR1022338.contigs.RAST.CDS.3323 or ERR1022338.contigs.RAST.CDS.590 or ERR1022338.contigs.RAST.CDS.1658.
- 2-Deoxy-D-ribose 1-phosphate <=> 2-deoxy-D-ribose 5-phosphate(2-) in the cytosol. 2-Deoxy-D-Ribose 1-Phosphate 1, 5-Phosphomutase Ec:5.4.2.7, encoded by ERR1022338.contigs.RAST.CDS.3382.
- 6-phospho-D-glucono-1,5-lactone + H2O => 6-Phospho-D-gluconate + H+ in the cytosol. 6-Phosphogluconolactonase (EC 3.1.1.31), encoded by ERR1022338.contigs.RAST.CDS.1361.
- alpha-D-Ribose 1-phosphate <=> alpha-D-Ribose 5-phosphate in the cytosol. Phosphopentomutase (EC 5.4.2.-, 5.4.2.2, 5.4.2.7), encoded by ERR1022338.contigs.RAST.CDS.3382.
- ATP + alpha-D-Ribose 5-phosphate <=> AMP + H+ + 5-Phospho-alpha-D-ribose 1-diphosphate in the cytosol. Phosphoribosylpyrophosphate Synthetase (EC 2.7.6.1), encoded by ERR1022338.contigs.RAST.CDS.1404 or ERR1022338.contigs.RAST.CDS.616.
- alpha-D-Ribose 5-phosphate <=> D-ribulose 5-phosphate(2-) in the cytosol. Ribose-5-Phosphate Isomerase (EC 5.3.1.6), encoded by ERR1022338.contigs.RAST.CDS.1690.
- D-ribulose 5-phosphate(2-) <=> D-xylulose 5-phosphate(2-) in the cytosol. Ribulose 5-Phosphate 3-Epimerase (EC 5.1.3.1), encoded by ERR1022338.contigs.RAST.CDS.2568.
- ATP + D-ribose => ADP + H+ + alpha-D-Ribose 5-phosphate in the cytosol. Ribokinase (EC 2.7.1.15), encoded by ERR1022338.contigs.RAST.CDS.2217.
- ATP + D-ribulose => ADP + H+ + D-ribulose 5-phosphate(2-) in the cytosol. D-Ribulokinase (EC 2.7.1.47), encoded by ERR1022338.contigs.RAST.CDS.2500.
- ATP + L-Ribulose => ADP + H+ + L-Ribulose 5-phosphate in the cytosol. L-ribulokinase (L-ribulose) (EC 2.7.1.16), encoded by ERR1022338.contigs.RAST.CDS.2500.
- ATP + D-xylulose => ADP + H+ + D-xylulose 5-phosphate(2-) in the cytosol. Xylulokinase (EC 2.7.1.17), encoded by ERR1022338.contigs.RAST.CDS.2922 or ERR1022338.contigs.RAST.CDS.2781.

Subsystem: Pentose phosphate pathway